AGORA2 Enterococcus faecium UAA723: Pentose and glucuronate interconversions
Organism: Enterococcus faecium UAA723
11 reactions and 12 genes.

- L-arabinitol + NADP+ <=> L-arabinose + H+ + NADPH in the cytosol. L-arabinitol:NADP oxidoreductase (EC 1.1.1.21), encoded by SKG_RS15950. MetaNetX MNXR757.
- L-arabinose <=> L-Ribulose in the cytosol. L-arabinose isomerase (EC 5.3.1.4), encoded by SKG_RS07450. MetaNetX MNXR5440.
- D-glucuronate <=> D-Fructuronate in the cytosol. glucuronate isomerase (D-glucuronate) (EC 5.3.1.12), encoded by SKG_RS11105. MetaNetX MNXR2849.
- D-Mannonate + NAD+ <=> D-Fructuronate + H+ + NADH in the cytosol. Mannonate oxidoreductase (EC 1.1.1.57), encoded by SKG_RS14195. MetaNetX MNXR3421.
- D-Galacturonate <=> D-Tagaturonate in the cytosol. glucuronate isomerase (D-galacturonate) (EC 5.3.1.12), encoded by SKG_RS11105. MetaNetX MNXR84894.
- D-Altronate + NAD+ <=> H+ + NADH + D-Tagaturonate in the cytosol. tagaturonate reductase (EC 1.1.1.58), encoded by SKG_RS11115. MetaNetX MNXR4977.
- D-Mannonate => 2-Dehydro-3-deoxy-D-gluconate + H2O in the cytosol. D-mannonate hydrolyase (EC 4.2.1.8), encoded by SKG_RS14200 or SKG_RS13925. MetaNetX MNXR3617.
- 2-Dehydro-3-deoxy-D-gluconate + ATP => 2-Dehydro-3-deoxy-D-gluconate 6-phosphate + ADP + H+ in the cytosol. 2-dehydro-3-deoxygluconokinase (EC 2.7.1.178, 2.7.1.45), encoded by SKG_RS04655.
- L-Ribulose 5-phosphate <=> L-Xylulose 5-phosphate in the cytosol. L-ribulose-5-phosphate 3-epimerase (EC 5.1.3.22, 5.-.-.-), encoded by 1157461.3.2560_38.peg. MetaNetX MNXR5347.
- L-Ribulose 5-phosphate <=> D-xylulose 5-phosphate(2-) in the cytosol. L-ribulose-phosphate 4-epimerase (EC 5.1.3.4), encoded by SKG_RS16075 or SKG_RS07445. MetaNetX MNXR4588.
- ATP + L-xylulose <=> ADP + H+ + L-Xylulose 1-phosphate in the cytosol. Rhamnulokinase (EC 2.7.1.5), encoded by SKG_RS04620. MetaNetX MNXR73818.

Genes: SKG_RS15950, SKG_RS07450, SKG_RS04655, SKG_RS11105, SKG_RS14195, SKG_RS14200, SKG_RS13925, 1157461.3.2560_38.peg, SKG_RS16075, SKG_RS07445, SKG_RS04620, SKG_RS11115